Cysteine and methionine metabolism - Calothrix sp. 336/3
KEGG pathway calh00270
Organism: Calothrix sp. 336/3 (Prokaryotes > Bacteria > Cyanobacteriota > Calothrix)
Genes are placed on KEGG's reference pathway by orthology. The organism may not use every step.
Class: Metabolism > Amino acid metabolism

Cysteine and methionine are sulfur-containing amino acids. Cysteine is synthesized from serine through different pathways in different organism groups. In bacteria and plants, cysteine is converted from serine (via acetylserine) by transfer of hydrogen sulfide. In animals, methionine-derived homocysteine is used as sulfur source and its condensation product with serine (cystathionine) is converted to cysteine. Cysteine is metabolized to pyruvate in multiple routes. Methionine is an essential amino acid, which animals cannot synthesize. In bacteria and plants, methionine is synthesized from aspartate. S-Adenosylmethionine (SAM), synthesized from methionine and ATP, is a methyl group donor in many important transfer reactions including DNA methylation for regulation of gene expression. SAM may also be used to regenerate methionine in the methionine salvage pathway.

Cysteine biosynthesis, serine => cysteine (module M00021, complete in this genome)
Step 1: L-Serine <=> O-Acetyl-L-serine. L-Serine + Acetyl-CoA <=> O-Acetyl-L-serine + CoA (R00586, EC 2.3.1.30). Catalysed by serine O-acetyltransferase: IJ00_01190, IJ00_17205, IJ00_25020.
Step 2: O-Acetyl-L-serine + Hydrogen sulfide => L-Cysteine. O-Acetyl-L-serine + Hydrogen sulfide <=> L-Cysteine + Acetate (R00897, EC 2.5.1.47). Catalysed by cysteine synthase: IJ00_00340, IJ00_04195, IJ00_06405, IJ00_23255.

Methionine biosynthesis, aspartate => homoserine => methionine (module M00017, partly present)
Step 1: L-Aspartate => 4-Phospho-L-aspartate. ATP + L-Aspartate <=> ADP + 4-Phospho-L-aspartate (R00480, EC 2.7.2.4). Catalysed by aspartate kinase: IJ00_05735.
Step 2: 4-Phospho-L-aspartate => L-Aspartate 4-semialdehyde. L-Aspartate 4-semialdehyde + Orthophosphate + NADP+ <=> 4-Phospho-L-aspartate + NADPH + H+ (R02291, EC 1.2.1.11). Catalysed by aspartate-semialdehyde dehydrogenase: IJ00_11630.
Step 3: L-Aspartate 4-semialdehyde <=> L-Homoserine. L-Homoserine + NAD+ <=> L-Aspartate 4-semialdehyde + NADH + H+ (R01773, EC 1.1.1.3). Catalysed by homoserine dehydrogenase: IJ00_25575. Alternatively: L-Homoserine + NADP+ <=> L-Aspartate 4-semialdehyde + NADPH + H+ (R01775, EC 1.1.1.3). Catalysed by homoserine dehydrogenase: IJ00_25575.
Step 4: L-Homoserine <=> O-Succinyl-L-homoserine. Succinyl-CoA + L-Homoserine <=> CoA + O-Succinyl-L-homoserine (R01777, EC 2.3.1.46). Catalysed by homoserine O-acetyltransferase/O-succinyltransferase: IJ00_09215.
Step 5: O-Succinyl-L-homoserine => L-Cystathionine. Reaction R03260. No gene is listed for this step.
Step 6: From the product of step 3: L-Homoserine => O-Phospho-L-homoserine. ATP + L-Homoserine <=> ADP + O-Phospho-L-homoserine (R01771, EC 2.7.1.39). Catalysed by homoserine kinase: IJ00_20525.
Step 7: O-Phospho-L-homoserine => L-Cystathionine. Reaction R13363. No gene is listed for this step.
Step 8: L-Cystathionine => L-Homocysteine. Reaction R01286. No gene is listed for this step.
Step 9: L-Homocysteine => L-Methionine. 5-Methyltetrahydrofolate + L-Homocysteine <=> Tetrahydrofolate + L-Methionine (R00946, EC 2.1.1.13). Catalysed by 5-methyltetrahydrofolate--homocysteine methyltransferase: IJ00_21675.

Methionine degradation (module M00035, partly present)
Step 1: L-Methionine => S-Adenosyl-L-methionine. Orthophosphate + Diphosphate + S-Adenosyl-L-methionine <=> ATP + L-Methionine + H2O (R00177, EC 2.5.1.6). Catalysed by S-adenosylmethionine synthetase: IJ00_25590.
Step 2: S-Adenosyl-L-methionine => S-Adenosyl-L-homocysteine. S-Adenosyl-L-methionine + DNA cytosine <=> S-Adenosyl-L-homocysteine + 5-Methylcytosine in DNA (R04858, EC 2.1.1.37). Catalysed by DNA (cytosine-5)-methyltransferase 1: IJ00_08270, IJ00_20485, IJ00_24760.
Step 3: S-Adenosyl-L-homocysteine => L-Homocysteine. S-Adenosyl-L-homocysteine + H2O <=> Adenosine + L-Homocysteine (R00192, EC 3.13.2.1). Catalysed by adenosylhomocysteinase: IJ00_13325.
Step 4: L-Serine + L-Homocysteine => L-Cystathionine. Reaction R01290. No gene is listed for this step.

Further reactions
- 5'-Methylthioadenosine => S-Methyl-5-thio-D-ribose 1-phosphate. 5'-Methylthioadenosine + Orthophosphate <=> Adenine + S-Methyl-5-thio-D-ribose 1-phosphate (R01402, EC 2.4.2.28). Catalysed by 5'-methylthioadenosine phosphorylase: IJ00_24500; purine-nucleoside/S-methyl-5'-thioadenosine phosphorylase / adenosine deaminase: IJ00_23745.
- S-Methyl-5-thio-D-ribose 1-phosphate <=> S-Methyl-5-thio-D-ribulose 1-phosphate (R04420, EC 5.3.1.23). Catalysed by methylthioribose-1-phosphate isomerase: IJ00_12390.
- S-Methyl-5-thio-D-ribulose 1-phosphate => 2,3-Diketo-5-methylthiopentyl-1-phosphate. S-Methyl-5-thio-D-ribulose 1-phosphate <=> 2,3-Diketo-5-methylthiopentyl-1-phosphate + H2O (R07392, EC 4.2.1.109). Catalysed by methylthioribulose-1-phosphate dehydratase: IJ00_05190.
- 2-Hydroxy-3-keto-5-methylthiopentenyl-1-phosphate => 1,2-Dihydroxy-5-(methylthio)pent-1-en-3-one. 2-Hydroxy-3-keto-5-methylthiopentenyl-1-phosphate + H2O <=> 1,2-Dihydroxy-5-(methylthio)pent-1-en-3-one + Orthophosphate (R07394, EC 3.1.3.87). Catalysed by 2-hydroxy-3-keto-5-methylthiopentenyl-1-phosphate phosphatase: IJ00_05195.
- Methanethiol => L-Methionine. O-Acetyl-L-homoserine + Methanethiol <=> L-Methionine + Acetate (R00651, EC 2.5.1.49). Catalysed by O-acetylhomoserine (thiol)-lyase: IJ00_09205.
- L-Aspartate 4-semialdehyde => L-Homocysteine. Hydrogen sulfide + L-Aspartate 4-semialdehyde + 2 Reduced ferredoxin + 2 H+ <=> L-Homocysteine + H2O + 2 Oxidized ferredoxin (R12505, EC 2.8.1.16). Catalysed by L-aspartate semialdehyde sulfurtransferase: IJ00_20895; L-aspartate semialdehyde sulfurtransferase ferredoxin: IJ00_04190, IJ00_18080.
- L-Homoserine => O-Acetyl-L-homoserine. Acetyl-CoA + L-Homoserine <=> CoA + O-Acetyl-L-homoserine (R01776, EC 2.3.1.31). Catalysed by homoserine O-acetyltransferase/O-succinyltransferase: IJ00_09215.
- O-Acetyl-L-homoserine => L-Homocysteine. O-Acetyl-L-homoserine + Hydrogen sulfide <=> L-Homocysteine + Acetate (R01287, EC 2.5.1.49). Catalysed by O-acetylhomoserine (thiol)-lyase: IJ00_09205.
- O-Acetyl-L-homoserine => L-Homocysteine. O-Acetyl-L-homoserine + Thiosulfate + Thioredoxin + H+ <=> L-Homocysteine + Sulfite + Thioredoxin disulfide + Acetate (R02026). Catalysed by O-acetylhomoserine (thiol)-lyase: IJ00_09205.
- 2-Oxobutanoate <=> (S)-2-Aminobutanoate. (S)-2-Aminobutanoate + 2-Oxoglutarate <=> 2-Oxobutanoate + L-Glutamate (R10991, EC 2.6.1.42). Catalysed by branched-chain amino acid aminotransferase: IJ00_25890.
- 3-Sulfino-L-alanine => 3-Sulfinylpyruvate. 3-Sulfino-L-alanine + 2-Oxoglutarate <=> 3-Sulfinylpyruvate + L-Glutamate (R02619, EC 2.6.1.1). Catalysed by aspartate aminotransferase: IJ00_16395.
- Mercaptopyruvate => Pyruvate. Mercaptopyruvate + Thioredoxin <=> Hydrogen sulfide + Pyruvate + Thioredoxin disulfide (R03105, EC 2.8.1.2). Catalysed by thiosulfate/3-mercaptopyruvate sulfurtransferase: IJ00_09025, IJ00_11915.
- L-Cysteine <=> Mercaptopyruvate. L-Cysteine + 2-Oxoglutarate <=> Mercaptopyruvate + Glutamate (R00896, EC 2.6.1.1). Catalysed by aspartate aminotransferase: IJ00_16395.
- L-Cysteate <=> 3-Sulfopyruvate. L-Cysteate + 2-Oxoglutarate <=> 3-Sulfopyruvate + L-Glutamate (R02433, EC 2.6.1.1). Catalysed by aspartate aminotransferase: IJ00_16395.
- O-Phospho-L-serine <=> 3-Phosphonooxypyruvate. O-Phospho-L-serine + 2-Oxoglutarate <=> 3-Phosphonooxypyruvate + L-Glutamate (R04173, EC 2.6.1.52). Catalysed by phosphoserine aminotransferase: IJ00_05050.
- 3-Phosphonooxypyruvate <=> 3-Phospho-D-glycerate. 3-Phospho-D-glycerate + NAD+ <=> 3-Phosphonooxypyruvate + NADH + H+ (R01513, EC 1.1.1.95). Catalysed by D-3-phosphoglycerate dehydrogenase / 2-oxoglutarate reductase: IJ00_06865.
- O-Phospho-L-serine => L-Cysteine. O-Phospho-L-serine + Hydrogen sulfide <=> L-Cysteine + Orthophosphate (R07274, EC 2.5.1.47). Catalysed by cysteine synthase: IJ00_00340, IJ00_04195, IJ00_06405, IJ00_23255.
- (2R)-3-Sulfolactate <=> 3-Sulfopyruvate. (2R)-3-Sulfolactate + NAD+ <=> 3-Sulfopyruvate + NADH + H+ (R07136, EC 1.1.1.37). Catalysed by malate dehydrogenase: IJ00_19110.

Modules complete in this genome
- Cysteine biosynthesis, serine => cysteine (M00021)
